Glycerophospholipid metabolism - Microbacterium sp. CGR1
KEGG pathway mim00564
Organism: Microbacterium sp. CGR1 (Prokaryotes > Bacteria > Actinomycetota > Microbacterium)
Derived from the reference map by orthology, which does not show that the pathway is active here.
Class: Metabolism > Lipid metabolism

## Reactions
* Phosphatidate => CDP-diacylglycerol. CTP + Phosphatidate <=> Diphosphate + CDP-diacylglycerol (R01799, EC 2.7.7.41). Catalysed by phosphatidate cytidylyltransferase: AKG07_03350.
* 1,2-Diacyl-sn-glycerol => Phosphatidate. ATP + 1,2-Diacyl-sn-glycerol <=> ADP + Phosphatidate (R02240, EC 2.7.1.107). Catalysed by diacylglycerol kinase (ATP): AKG07_04355, AKG07_04530.
* Phosphatidylcholine => Choline phosphate + 1,2-Diacyl-sn-glycerol. Phosphatidylcholine + H2O <=> 1,2-Diacyl-sn-glycerol + Choline phosphate (R01312, EC 3.1.4.3). Catalysed by phospholipase C: AKG07_12570.
* sn-Glycero-3-phosphocholine => sn-Glycerol 3-phosphate + Choline. sn-Glycero-3-phosphocholine + H2O <=> Choline + sn-Glycerol 3-phosphate (R01030, EC 3.1.4.46). Catalysed by glycerophosphoryl diester phosphodiesterase: AKG07_03770, AKG07_17165.
* sn-Glycerol 3-phosphate <=> Glycerone phosphate. sn-Glycerol 3-phosphate + NAD+ <=> Glycerone phosphate + NADH + H+ (R00842, EC 1.1.1.94). Catalysed by glycerol-3-phosphate dehydrogenase (NAD(P)+): AKG07_02965.
* 1-Acyl-sn-glycerol 3-phosphate => Phosphatidate. Phosphatidate + CoA <=> 1-Acyl-sn-glycerol 3-phosphate + Acyl-CoA (R02241, EC 2.3.1.51). Catalysed by 1-acyl-sn-glycerol-3-phosphate acyltransferase: AKG07_02250, AKG07_06220.
* sn-Glycerol 3-phosphate <=> Glycerone phosphate. sn-Glycerol 3-phosphate + NADP+ <=> Glycerone phosphate + NADPH + H+ (R00844, EC 1.1.1.94). Catalysed by glycerol-3-phosphate dehydrogenase (NAD(P)+): AKG07_02965.
* sn-Glycerol 3-phosphate <=> Glycerone phosphate. sn-Glycerol 3-phosphate + FAD <=> Glycerone phosphate + FADH2 (R00848, EC 1.1.5.3). Catalysed by glycerol-3-phosphate dehydrogenase: AKG07_03100, AKG07_04370.
* sn-Glycerol 3-phosphate => CDP-glycerol. CTP + sn-Glycerol 3-phosphate <=> Diphosphate + CDP-glycerol (R00856, EC 2.7.7.39). Catalysed by glycerol-3-phosphate cytidylyltransferase: AKG07_15430.
* Phosphatidylethanolamine => Ethanolamine phosphate + 1,2-Diacyl-sn-glycerol. Phosphatidylethanolamine + H2O <=> 1,2-Diacyl-sn-glycerol + Ethanolamine phosphate (R02052, EC 3.1.4.3). Catalysed by phospholipase C: AKG07_12570.
* sn-Glycero-3-phosphoethanolamine => Ethanolamine + sn-Glycerol 3-phosphate. sn-Glycero-3-phosphoethanolamine + H2O <=> Ethanolamine + sn-Glycerol 3-phosphate (R01470, EC 3.1.4.46). Catalysed by glycerophosphoryl diester phosphodiesterase: AKG07_03770, AKG07_17165.
* CDP-diacylglycerol => Phosphatidylglycerophosphate. CDP-diacylglycerol + sn-Glycerol 3-phosphate <=> CMP + Phosphatidylglycerophosphate (R01801, EC 2.7.8.5). Catalysed by CDP-diacylglycerol---glycerol-3-phosphate 3-phosphatidyltransferase: AKG07_02610.
* Phosphatidylglycerol => 1,2-Diacyl-sn-glycerol + 1,2-Diacyl-sn-glycerol. Phosphatidylglycerol + H2O <=> 1,2-Diacyl-sn-glycerol + sn-Glycerol 3-phosphate (R02027, EC 3.1.4.3). Catalysed by phospholipase C: AKG07_12570.
* Phosphatidylglycerol => Cardiolipin. 2 Phosphatidylglycerol <=> Cardiolipin + Glycerol (R07390, EC 2.7.8.-). Catalysed by cardiolipin synthase A/B: AKG07_10470, AKG07_15700.
